EciJR904TKs_sbml2_fluxbounds-fixed-v1 (JBEI/limitfluxtocore): Reactions with no subsystem
Organism: Escherichia coli str. K-12 substr. MG1655
22 reactions and 25 genes.

- Acetyl CoA + Bicarbonate + ATP → Phosphate + Malonyl CoA + ADP + H in the cytosol. acetyl CoA carboxylase reversible reaction, encoded by accA [b0185] and accD [b2316] and accB [b3255] and accC [b3256].
- L Alanine → D Alanine in the cytosol. alanine racemase irreversible, encoded by dadX [b1190].
- H2O + Phenylacetaldehyde + Nicotinamide adenine dinucleotide → Phenylacetic acid + 2 H + Nicotinamide adenine dinucleotide reduced in the cytosol. aldehyde dehydrogenase phenylacetaldehyde NAD, encoded by feaB [b1385].
- N Acetyl D mannosamine 6 phosphate → N Acetyl D glucosamine 6 phosphate in the cytosol. N acetylmannosamine 6 phosphate epimerase, encoded by nanE [b3223].
- ATP + 7 8 Diaminononanoate + CO2 ⇌ Dethiobiotin + Phosphate + ADP + 3 H in the cytosol. dethiobiotin synthase, encoded by bioD [b0778].
- 3 Dehydroquinate ⇌ H2O + 3 Dehydroshikimate in the cytosol. 3 dehydroquinate dehydratase, encoded by aroD [b1693].
- Isopentenyl diphosphate → Dimethylallyl diphosphate in the cytosol. isopentenyl diphosphate D isomerase, encoded by idi [b2889].
- S 2 Acetolactate + H + Nicotinamide adenine dinucleotide phosphate reduced → Nicotinamide adenine dinucleotide phosphate + R 2 3 Dihydroxy 3 methylbutanoate in the cytosol. acetohydroxy acid isomeroreductase, encoded by ilvC [b3774].
- Nicotinamide adenine dinucleotide phosphate reduced + H + S 2 Aceto 2 hydroxybutanoate → Nicotinamide adenine dinucleotide phosphate + R 2 3 Dihydroxy 3 methylpentanoate in the cytosol. ketol acid reductoisomerase 2 Aceto 2 hydroxybutanoate, encoded by ilvC [b3774].
- L Lactate + 2 H + Nicotinamide adenine dinucleotide reduced → H2O + L Lactaldehyde + Nicotinamide adenine dinucleotide in the cytosol. lactaldehyde dehydrogenase, encoded by aldA [b1415] or aldB [b3588] or frmA [b0356] or puuC [b1300].
- Nicotinate D ribonucleotide + ATP + H → Diphosphate + Deamino NAD in the cytosol. nicotinate nucleotide adenylyltransferase, encoded by nadD [b0639].
- 1 5 Phosphoribosyl 5 5 phosphoribosylamino methylideneaminoimidazole 4 carboxamide → 5 5 phospho 1 deoxyribulos 1 ylamino methylideneamino 1 5 phosphoribosyl imidazole 4 carboxamide in the cytosol. 1 5 phosphoribosyl 5 5 phosphoribosylamino methylideneamino imidazole 4 carboxamide isomerase irreversible, encoded by hisA [b2024].
- D Fructose 6 phosphate ⇌ Glyceraldehyde 3 phosphate + Tala factor in the cytosol. transaldolase, encoded by talB [b0008] or talA [b2464].
- Sedoheptulose 7 phosphate ⇌ Tala factor + D Erythrose 4 phosphate in the cytosol. transaldolase, encoded by talB [b0008] or talA [b2464].
- D Fructose 6 phosphate ⇌ D Erythrose 4 phosphate + Transketolase factor in the cytosol. transketolase, encoded by tktA [b2935] or tktB [b2465].
- D Xylulose 5 phosphate ⇌ Glyceraldehyde 3 phosphate + Transketolase factor in the cytosol. transketolase, encoded by tktA [b2935] or tktB [b2465].
- Sedoheptulose 7 phosphate ⇌ alpha D Ribose 5 phosphate + Transketolase factor in the cytosol. transketolase, encoded by tktA [b2935] or tktB [b2465].
- ATP + Thiamin monophosphate ⇌ Thiamine diphosphate + ADP in the cytosol. thiamine phosphate kinase, encoded by thiL [b0417].
- UDP N acetyl D glucosamine → UDP N acetyl D mannosamine in the cytosol. UDP N acetylglucosamine 2 epimerase, encoded by wecB [b3786].
- L Alanine + 3 Methyl 2 oxobutanoate → L Valine + Pyruvate in the cytosol. Valine pyruvate aminotransferase, encoded by avtA [b3572]. Closed in the default model.
- 0.205 L Serine + 0.126 CTP + 0.035 Putrescine + 0.087 L Cysteine + 5e-05 Acetyl CoA + 5.2e-05 phosphatidylserine Ecoli + 0.488 L Alanine + 3e-06 Succinyl CoA + 0.001 AMP + 0.0276 Peptidoglycan subunit of Escherichia coli + 0.21 L Proline + 0.001935 Phosphatidylethanolamine ecoli + 0.000464 Phosphatidylglycerol Ecoli + 0.0247 dTTP + 0.054 L Tryptophan + 0.146 L Methionine + 0.203 GTP + 0.176 L Phenylalanine + 0.05 5 Methyltetrahydrofolate + 0.0254 dGTP + 45.5608 H2O + 0.428 L Leucine + 0.25 L Glutamate + 0.003 UDPglucose + 6e-06 Coenzyme A + 0.25 L Glutamine + 5e-05 Nicotinamide adenine dinucleotide reduced + 0.0254 dCTP + 0.007 Spermidine + 0.09 L Histidine + 0.000129 Cardiolipin Ecoli + 0.326 L Lysine + 45.7318 ATP + 0.229 L Aspartate + 1e-05 Flavin adenine dinucleotide oxidized + 0.582 Glycine + 0.136 UTP + 0.241 L Threonine + 0.0247 dATP + 0.00013 Nicotinamide adenine dinucleotide phosphate + 0.281 L Arginine + 0.00215 Nicotinamide adenine dinucleotide + 0.131 L Tyrosine + 0.229 L Asparagine + 0.402 L Valine + 0.276 L Isoleucine + 0.154 glycogen + 0.0004 Nicotinamide adenine dinucleotide phosphate reduced + 0.0084 lipopolysaccharide Ecoli → 45.5608 ADP + 45.5603 H + 0.7302 Diphosphate + 45.5628 Phosphate in the cytosol. BiomassEcoli, no gene assigned.
- D Fructose → D Glucose in the cytosol. xylose isomerase, encoded by xylA [b3565]. Closed in the default model.